Glycerophospholipid metabolism in Escherichia coli KTE139 (part 1 of 2)
Subsystem of AGORA2 Escherichia coli KTE139, a genome-scale metabolic model of Escherichia coli KTE139, version 2.01. It holds 204 reactions and 76 genes.

- 2-Acyl-1-(1-Alkenyl)-Sn-Glycero-3-Phosphate + Water <=> 1-Alkenyl-2-acylglycerol + 2 proton + hydrogenphosphate in the cytosol. 2-Acyl-1-(1-alkenyl)-sn-glycero-3-phosphate hydrolase, encoded by WP_001296149.1.
- 1-Alkenyl-2-acylglycerol + CDPcholine <=> Choline plasmalogen + CMP + proton in the cytosol. CDPcholine:1-alkenyl-2-acylglycerol cholinephosphotransferase, encoded by WP_001296197.1.
- 1-alkyl-sn-glycerol 3-phosphate(1-) + Acetyl-CoA + proton <=> 2-Acetyl-1-alkyl-sn-glycero-3-phosphate + Coenzyme A in the cytosol. Acetyl-CoA:1-alkyl-sn-glycero-3-phosphate 2-O-acetyltransferase, encoded by WK3_RS13950 or WP_000989435.1.
- 14-methyl-hexa-decanoyl-ACP + Coenzyme A <=> acyl carrier protein + fa12coa,Anteiso-C17:0 CoA Anteisoheptadecanoyl-CoA in the cytosol. 14-methyl-hexa-decanoyl-ACP[acyl-carrier-protein] transferase (EC 2.3.1.180), encoded by WK3_RS16795.
- 2-methylbutanoyl-CoA(4-) + acyl carrier protein <=> 2-methylbutanoyl-ACP,2-methylbutyryl-ACP + Coenzyme A in the cytosol. 2-methylbutanoyl-CoA[acyl-carrier-protein] transferase (EC 2.3.1.180), encoded by WK3_RS16795.
- 12-methyl-tetra-decanoyl-ACP + Coenzyme A <=> acyl carrier protein + fa4coa,Anteiso-C15:0 CoA Anteisopentadecanoyl-CoA in the cytosol. 12-methyl-tetra-decanoyl-ACP[acyl-carrier-protein] transferase (EC 2.3.1.180), encoded by WK3_RS16795.
- acyl carrier protein + isobutyryl-CoA(4-) <=> 2-methylpropionyl-ACP,isobutyryl-ACP + Coenzyme A in the cytosol. 2-methylpropionyl-CoA[acyl-carrier-protein] transferase (EC 2.3.1.180), encoded by WK3_RS16795.
- 14-methyl-pentadecanoyl-ACP + Coenzyme A <=> acyl carrier protein + fa6coa,Iso-C16:0 CoA Isohexadecanoyl-CoA in the cytosol. 14-methyl-pentadecanoyl-ACP[acyl-carrier-protein] transferase (EC 2.3.1.180), encoded by WK3_RS16795.
- 15-methyl-hexa-decanoyl-ACP + Coenzyme A <=> acyl carrier protein + fa11coa, Iso-C17:0 CoA Isoheptadecanoyl-CoA in the cytosol. 15-methyl-hexa-decanoyl-ACP[acyl-carrier-protein] transferase (EC 2.3.1.180), encoded by WK3_RS16795.
- 13-methyl-tetra-decanoyl-ACP + Coenzyme A <=> acyl carrier protein + fa3coa,Iso-C15:0 CoA Isopentadecanoyl-CoA in the cytosol. 13-methyl-tetra-decanoyl-ACP[acyl-carrier-protein] transferase (EC 2.3.1.180), encoded by WK3_RS16795.
- 12-methyl-tridecanoyl-ACP + Coenzyme A <=> acyl carrier protein + fa1coa,Iso-C14:0 CoA Isotetradecanoyl-CoA in the cytosol. 12-methyl-tridecanoyl-ACP[acyl-carrier-protein] transferase (EC 2.3.1.180), encoded by WK3_RS16795.
- acyl carrier protein + Isovaleryl-CoA <=> 3-methylbutanoyl-ACP,isovaleryl-ACP + Coenzyme A in the cytosol. 3-methylbutanoyl-CoA[acyl-carrier-protein] transferase (EC 2.3.1.180), encoded by WK3_RS16795.
- Coenzyme A + Palmitoyl-ACP (n-C16:0ACP) <=> acyl carrier protein + Palmitoyl-CoA (n-C16:0CoA) in the cytosol. hexadecanoyl-ACP[acyl-carrier-protein] transferase (EC 2.3.1.180), encoded by WK3_RS16795.
- Coenzyme A + Octadecanoyl-ACP (n-C18:0ACP) <=> acyl carrier protein + Stearoyl-CoA (n-C18:0CoA) in the cytosol. stearyl-ACP[acyl-carrier-protein] transferase (EC 2.3.1.180), encoded by WK3_RS16795.
- Coenzyme A + Myristoyl-ACP (n-C14:0ACP) <=> acyl carrier protein + Tetradecanoyl-CoA (n-C14:0CoA) in the cytosol. tetradecanoyl-ACP[acyl-carrier-protein] transferase (EC 2.3.1.180), encoded by WK3_RS16795.
- 1-tetradecanoyl-sn-glycerol 3-phosphate + Tetradecanoyl-CoA (n-C14:0CoA) => Coenzyme A + 1,2-ditetradecanoyl-sn-glycerol 3-phosphate in the cytosol. myristoyl-1-acylglycerol-3-phosphate O-acyltransferase (EC 2.3.1.51), encoded by WK3_RS07750 or WP_000965712.1.
- CTP + proton + 1,2-ditetradecanoyl-sn-glycerol 3-phosphate => CDP-1,2-ditetradecanoylglycerol + Diphosphate in the cytosol. CDP-diacylglycerol synthetase (n-C14:0) (EC 2.7.7.41), encoded by WP_000922441.1 or WK3_RS21245.
- CDP-1,2-ditetradecanoylglycerol + Water => CMP + 2 proton + 1,2-ditetradecanoyl-sn-glycerol 3-phosphate in the cytosol. CDP-Diacylglycerol pyrophostatase (n-C14:0) (EC 3.6.1.26), encoded by WP_001296622.1 or WK3_RS03120.
- CDP-1,2-ditetradecanoylglycerol + Glycerol 3-phosphate => CMP + proton + Phosphatidylglycerophosphate (ditetradecanoyl, n-C14:0) in the cytosol. Phosphatidylglycerol synthase (n-C14:0) (EC 2.7.8.5), encoded by WP_001160187.1 or WK3_RS13170.
- Water + Phosphatidylglycerophosphate (ditetradecanoyl, n-C14:0) => Phosphatidylglycerol (ditetradecanoyl, n-C14:0) + hydrogenphosphate in the cytosol. phosphatidylglycerol phosphate phosphatase (n-C14:0) (EC 3.1.3.27), encoded by (WP_000154050.1 or WK3_RS20185) or (WP_001256526.1 or WK3_RS15800).
- 2 Phosphatidylglycerol (ditetradecanoyl, n-C14:0) <=> cardiolipin (tetratetradecanoyl, n-C14:0) + Glycerol in the cytosol. myristoyl-cardiolipin synthase (EC 2.7.8.-), encoded by WK3_RS15945 or WK3_RS18175.
- 2 Phosphatidylglycerol (dihexadecanoyl, n-C16:0) <=> cardiolipin (tetrahexadecanoyl, n-C16:0) + Glycerol in the cytosol. palmitoyl-cardiolipin synthase (EC 2.7.8.-), encoded by WK3_RS18175 or WK3_RS15945.
- 2 Phosphatidylglycerol (dioctadecanoyl, n-C18:0) <=> cardiolipin (tetraoctadecanoyl, n-C18:0) + Glycerol in the cytosol. stearoyl-cardiolipin synthase (EC 2.7.8.-), encoded by WK3_RS18175 or WK3_RS15945.
- 2 Phosphatidylglycerol (12-methyl-tetradecanoyl, anteiso-C15) <=> cardiolipin (12-methyl-tetradecanoyl, anteiso-C15) + Glycerol in the cytosol. anteisopentadecanoyl-cardiolipin synthase (EC 2.7.8.-), encoded by WK3_RS18175 or WK3_RS15945.
- 2 Phosphatidylglycerol (14-methyl-hexadecanoyl, anteiso-C17) <=> cardiolipin (14-methyl-hexadecanoyl, anteiso-C17) + Glycerol in the cytosol. anteisoheptadecanoyl-cardiolipin synthase (EC 2.7.8.-), encoded by WK3_RS18175 or WK3_RS15945.
- 2 Phosphatidylglycerol (12-methyltridecanoyl, iso-C14) <=> cardiolipin (12-methyl-tridecanoyl, iso-C14) + Glycerol in the cytosol. isotetradecanoyl-cardiolipin synthase (EC 2.7.8.-), encoded by WK3_RS18175 or WK3_RS15945.
- 2 Phosphatidylglycerol (13-methyltetradecanoyl, iso-C15) <=> cardiolipin (13-methyl-tetradecanoyl, iso-C15) + Glycerol in the cytosol. isopentadecanoyl-cardiolipin synthase (EC 2.7.8.-), encoded by WK3_RS18175 or WK3_RS15945.
- 2 Phosphatidylglycerol (14-methylpentadecanoyl, iso-C16) <=> cardiolipin (14-methyl-pentadecanoyl, iso-C16) + Glycerol in the cytosol. isohexadecanoyl-cardiolipin synthase (EC 2.7.8.-), encoded by WK3_RS18175 or WK3_RS15945.
- 2 Phosphatidylglycerol (15-methyl-hexadecanoyl, iso-C17) <=> cardiolipin (15-methyl-hexadecanoyl, iso-C17) + Glycerol in the cytosol. isoheptadecanoyl-cardiolipin synthase (EC 2.7.8.-), encoded by WK3_RS15945 or WK3_RS18175.
- Glycerol + Nicotinamide adenine dinucleotide => glycerone + proton + Nicotinamide adenine dinucleotide - reduced in the cytosol. Glycerol dehydrogenase (EC 1.1.1.6), encoded by (WP_000374004.1 or WK3_RS19110 or WK3_RS02975) or (WK3_RS19110 or WP_000374004.1 or WK3_RS02975).
- ATP + Glycerol => ADP + Glycerol 3-phosphate + proton in the cytosol. Glycerol Kinase (EC 2.7.1.30), encoded by WK3_RS03080 or WP_000136804.1 or WP_001545844.1.
- Dodecanoyl-ACP (n-C12:0ACP) + Glycerol 3-phosphate => 1-acyl-sn-glycerol 3-phosphate(2-) + acyl carrier protein in the cytosol. glycerol-3-phosphate acyltransferase (C12:0) (EC 2.3.1.15), encoded by (WK3_RS02485 or WP_001272796.1) or (WK3_RS07510 and WK3_RS16805).
- 1-acyl-sn-glycerol 3-phosphate(2-) + Dodecanoyl-ACP (n-C12:0ACP) => acyl carrier protein + 1,2-didodecanoyl-sn-glycerol 3-phosphate in the cytosol. 1-tetradecanoyl-sn-glycerol 3-phosphate O-acyltransferase (n-C12:0) (EC 2.3.1.51), encoded by WK3_RS07750 or WP_000965712.1.
- CTP + proton + 1,2-didodecanoyl-sn-glycerol 3-phosphate => CDP-1,2-didodecanoylglycerol + Diphosphate in the cytosol. CDP-diacylglycerol synthetase (n-C12:0) (EC 2.7.7.41), encoded by WK3_RS21245 or WP_000922441.1.
- CDP-1,2-didodecanoylglycerol + Water => CMP + 2 proton + 1,2-didodecanoyl-sn-glycerol 3-phosphate in the cytosol. CDP-Diacylglycerol pyrophostatase (n-C12:0) (EC 3.6.1.26), encoded by WK3_RS03120 or WP_001296622.1.
- CDP-1,2-didodecanoylglycerol + Glycerol 3-phosphate => CMP + proton + Phosphatidylglycerophosphate (didodecanoyl, n-C12:0) in the cytosol. Phosphatidylglycerol synthase (n-C12:0) (EC 2.7.8.5), encoded by WP_001160187.1 or WK3_RS13170.
- Water + Phosphatidylglycerophosphate (didodecanoyl, n-C12:0) => Phosphatidylglycerol (didodecanoyl, n-C12:0) + hydrogenphosphate in the cytosol. phosphatidylglycerol phosphate phosphatase (n-C14:0) (EC 3.1.3.27), encoded by (WK3_RS20185 or WP_000154050.1) or (WP_001256526.1 or WK3_RS15800).
- CDP-1,2-didodecanoylglycerol + L-serine => CMP + proton + phosphatidylserine (didodecanoyl, n-C12:0) in the cytosol. Phosphatidylserine syntase (n-C12:0) (EC 2.7.8.8), encoded by WK3_RS09870.
- proton + phosphatidylserine (didodecanoyl, n-C12:0) => Carbon dioxide + phosphatidylethanolamine (didodecanoyl, n-C12:0) in the cytosol. Phosphatidylserine decarboxylase (n-C12:0) (EC 4.1.1.65), encoded by WK3_RS01740.
- 1-acyl-sn-glycerol 3-phosphate(2-) + Water => laurate + Glycerol 3-phosphate + proton in the cytosol. Lysophospholipase L1 (2-acylglycerophosphotidate, n-C12:0) (EC 3.1.1.5), encoded by WP_000487669.1 or WK3_RS03675.
- Glycerol 3-phosphate + Myristoyl-ACP (n-C14:0ACP) => 1-tetradecanoyl-sn-glycerol 3-phosphate + acyl carrier protein in the cytosol. glycerol-3-phosphate acyltransferase (C14:0) (EC 2.3.1.15), encoded by (WK3_RS02485 or WP_001272796.1) or (WK3_RS16805 and WK3_RS07510).
- 1-tetradecanoyl-sn-glycerol 3-phosphate + Myristoyl-ACP (n-C14:0ACP) => acyl carrier protein + 1,2-ditetradecanoyl-sn-glycerol 3-phosphate in the cytosol. 1-tetradecanoyl-sn-glycerol 3-phosphate O-acyltransferase (n-C14:0) (EC 2.3.1.51), encoded by WP_000965712.1 or WK3_RS07750.
- 1-tetradecanoyl-sn-glycerol 3-phosphate + Water => Glycerol 3-phosphate + proton + tetradecanoate (n-C14:0) in the cytosol. Lysophospholipase L1 (2-acylglycerophosphotidate, n-C14:0) (EC 3.1.1.5), encoded by WP_000487669.1 or WK3_RS03675.
- Glycerol 3-phosphate + cis-tetradec-7-enoyl-[acyl-carrier protein] (n-C14:1) => 1-tetradec-7-enoyl-sn-glycerol 3-phosphate + acyl carrier protein in the cytosol. glycerol-3-phosphate acyltransferase (C14:1) (EC 2.3.1.15), encoded by (WP_001272796.1 or WK3_RS02485) or (WK3_RS16805 and WK3_RS07510).
- 1-tetradec-7-enoyl-sn-glycerol 3-phosphate + cis-tetradec-7-enoyl-[acyl-carrier protein] (n-C14:1) => acyl carrier protein + 1,2-ditetradec-7-enoyl-sn-glycerol 3-phosphate in the cytosol. 1-tetradec-7-enoyl-sn-glycerol 3-phosphate O-acyltransferase (n-C14:1) (EC 2.3.1.51), encoded by WP_000965712.1 or WK3_RS07750.
- CTP + proton + 1,2-ditetradec-7-enoyl-sn-glycerol 3-phosphate => CDP-1,2-ditetradec-7-enoylglycerol + Diphosphate in the cytosol. CDP-diacylglycerol synthetase (n-C14:1) (EC 2.7.7.41), encoded by WK3_RS21245 or WP_000922441.1.
- CDP-1,2-ditetradec-7-enoylglycerol + Water => CMP + 2 proton + 1,2-ditetradec-7-enoyl-sn-glycerol 3-phosphate in the cytosol. CDP-Diacylglycerol pyrophostatase (n-C14:1) (EC 3.6.1.26), encoded by WK3_RS03120 or WP_001296622.1.
- CDP-1,2-ditetradec-7-enoylglycerol + Glycerol 3-phosphate => CMP + proton + Phosphatidylglycerophosphate (ditetradec-7-enoyl, n-C14:1) in the cytosol. Phosphatidylglycerol synthase (n-C14:1) (EC 2.7.8.5), encoded by WK3_RS13170 or WP_001160187.1.
- Water + Phosphatidylglycerophosphate (ditetradec-7-enoyl, n-C14:1) => Phosphatidylglycerol (ditetradec-7-enoyl, n-C14:1) + hydrogenphosphate in the cytosol. phosphatidylglycerol phosphate phosphatase (n-C14:1) (EC 3.1.3.27), encoded by (WK3_RS20185 or WP_000154050.1) or (WP_001256526.1 or WK3_RS15800).
- CDP-1,2-ditetradec-7-enoylglycerol + L-serine => CMP + proton + phosphatidylserine (ditetradec-7-enoyl, n-C14:1) in the cytosol. Phosphatidylserine syntase (n-C14:1) (EC 2.7.8.8), encoded by WK3_RS09870.
- proton + phosphatidylserine (ditetradec-7-enoyl, n-C14:1) => Carbon dioxide + phosphatidylethanolamine (ditetradec-7-enoyl, n-C14:1) in the cytosol. Phosphatidylserine decarboxylase (n-C14:1) (EC 4.1.1.65), encoded by WK3_RS01740.
- 1-tetradec-7-enoyl-sn-glycerol 3-phosphate + Water => Glycerol 3-phosphate + proton + tetradecenoate (n-C14:1) in the cytosol. Lysophospholipase L1 (2-acylglycerophosphotidate, n-C14:1) (EC 3.1.1.5), encoded by WP_000487669.1 or WK3_RS03675.
- Glycerol 3-phosphate + Palmitoyl-ACP (n-C16:0ACP) => 1-hexadecanoyl-sn-glycerol 3-phosphate + acyl carrier protein in the cytosol. glycerol-3-phosphate acyltransferase (C16:0) (EC 2.3.1.15), encoded by (WP_001272796.1 or WK3_RS02485) or (WK3_RS07510 and WK3_RS16805).
- 1-hexadecanoyl-sn-glycerol 3-phosphate + Palmitoyl-CoA (n-C16:0CoA) => Coenzyme A + 1,2-dihexadecanoyl-sn-glycerol 3-phosphate in the cytosol. palmitoyl-1-acylglycerol-3-phosphate O-acyltransferase (EC 2.3.1.51), encoded by WK3_RS07750 or WP_000965712.1.
- CTP + proton + 1,2-dihexadecanoyl-sn-glycerol 3-phosphate => CDP-1,2-dihexadecanoylglycerol + Diphosphate in the cytosol. CDP-diacylglycerol synthetase (n-C16:0) (EC 2.7.7.41), encoded by WK3_RS21245 or WP_000922441.1.
- CDP-1,2-dihexadecanoylglycerol + Water => CMP + 2 proton + 1,2-dihexadecanoyl-sn-glycerol 3-phosphate in the cytosol. CDP-Diacylglycerol pyrophostatase (n-C16:0) (EC 3.6.1.26), encoded by WP_001296622.1 or WK3_RS03120.
- CDP-1,2-dihexadecanoylglycerol + Glycerol 3-phosphate => CMP + proton + Phosphatidylglycerophosphate (dihexadecanoyl, n-C16:0) in the cytosol. Phosphatidylglycerol synthase (n-C16:0) (EC 2.7.8.5), encoded by WK3_RS13170 or WP_001160187.1.
- Water + Phosphatidylglycerophosphate (dihexadecanoyl, n-C16:0) => Phosphatidylglycerol (dihexadecanoyl, n-C16:0) + hydrogenphosphate in the cytosol. phosphatidylglycerol phosphate phosphatase (n-C16:0) (EC 3.1.3.27), encoded by (WP_000154050.1 or WK3_RS20185) or (WK3_RS15800 or WP_001256526.1).
- CDP-1,2-dihexadecanoylglycerol + L-serine => CMP + proton + phosphatidylserine (dihexadecanoyl, n-C16:0) in the cytosol. Phosphatidylserine syntase (n-C16:0) (EC 2.7.8.8), encoded by WK3_RS09870.
- proton + phosphatidylserine (dihexadecanoyl, n-C16:0) => Carbon dioxide + phosphatidylethanolamine (dihexadecanoyl, n-C16:0) in the cytosol. Phosphatidylserine decarboxylase (n-C16:0) (EC 4.1.1.65), encoded by WK3_RS01740.
- 1-hexadecanoyl-sn-glycerol 3-phosphate + Palmitoyl-ACP (n-C16:0ACP) => acyl carrier protein + 1,2-dihexadecanoyl-sn-glycerol 3-phosphate in the cytosol. 1-hexadecanoyl-sn-glycerol 3-phosphate O-acyltransferase (n-C16:0) (EC 2.3.1.51), encoded by WP_000965712.1 or WK3_RS07750.
- 1-hexadecanoyl-sn-glycerol 3-phosphate + Water => Glycerol 3-phosphate + proton + Hexadecanoate (n-C16:0) in the cytosol. Lysophospholipase L1 (2-acylglycerophosphotidate, n-C16:0) (EC 3.1.1.5), encoded by WK3_RS03675 or WP_000487669.1.
- Glycerol 3-phosphate + cis-hexadec-9-enoyl-[acyl-carrier protein] (n-C16:1) => 1-hexadec-9-enoyl-sn-glycerol 3-phosphate + acyl carrier protein in the cytosol. glycerol-3-phosphate acyltransferase (C16:1) (EC 2.3.1.15), encoded by (WP_001272796.1 or WK3_RS02485) or (WK3_RS07510 and WK3_RS16805).
- 1-hexadec-9-enoyl-sn-glycerol 3-phosphate + cis-hexadec-9-enoyl-[acyl-carrier protein] (n-C16:1) => acyl carrier protein + 1,2-dihexadec-9-enoyl-sn-glycerol 3-phosphate in the cytosol. 1-hexadec-7-enoyl-sn-glycerol 3-phosphate O-acyltransferase (n-C16:1) (EC 2.3.1.51), encoded by WK3_RS07750 or WP_000965712.1.
- CTP + proton + 1,2-dihexadec-9-enoyl-sn-glycerol 3-phosphate => CDP-1,2-dihexadec-9-enoylglycerol + Diphosphate in the cytosol. CDP-diacylglycerol synthetase (n-C16:1) (EC 2.7.7.41), encoded by WP_000922441.1 or WK3_RS21245.
- CDP-1,2-dihexadec-9-enoylglycerol + Water => CMP + 2 proton + 1,2-dihexadec-9-enoyl-sn-glycerol 3-phosphate in the cytosol. CDP-Diacylglycerol pyrophostatase (n-C16:1) (EC 3.6.1.26), encoded by WP_001296622.1 or WK3_RS03120.
- CDP-1,2-dihexadec-9-enoylglycerol + Glycerol 3-phosphate => CMP + proton + Phosphatidylglycerophosphate (dihexadec-9-enoyl, n-C16:1) in the cytosol. Phosphatidylglycerol synthase (n-C16:1) (EC 2.7.8.5), encoded by WP_001160187.1 or WK3_RS13170.
- Water + Phosphatidylglycerophosphate (dihexadec-9-enoyl, n-C16:1) => Phosphatidylglycerol (dihexadec-9-enoyl, n-C16:1) + hydrogenphosphate in the cytosol. phosphatidylglycerol phosphate phosphatase (n-C16:1) (EC 3.1.3.27), encoded by (WP_000154050.1 or WK3_RS20185) or (WP_001256526.1 or WK3_RS15800).
- CDP-1,2-dihexadec-9-enoylglycerol + L-serine => CMP + proton + phosphatidylserine (dihexadec-9-enoyl, n-C16:1) in the cytosol. Phosphatidylserine syntase (n-C16:1) (EC 2.7.8.8), encoded by WK3_RS09870.
- proton + phosphatidylserine (dihexadec-9-enoyl, n-C16:1) => Carbon dioxide + phosphatidylethanolamine (dihexadec-9enoyl, n-C16:1) in the cytosol. Phosphatidylserine decarboxylase (n-C16:1) (EC 4.1.1.65), encoded by WK3_RS01740.
- 1-hexadec-9-enoyl-sn-glycerol 3-phosphate + Water => Glycerol 3-phosphate + proton + Hexadecenoate (n-C16:1) in the cytosol. Lysophospholipase L1 (2-acylglycerophosphotidate, n-C16:1) (EC 3.1.1.5), encoded by WP_000487669.1 or WK3_RS03675.
- Glycerol 3-phosphate + Octadecanoyl-ACP (n-C18:0ACP) => 1-octadecanoyl-sn-glycerol 3-phosphate + acyl carrier protein in the cytosol. glycerol-3-phosphate acyltransferase (C18:0) (EC 2.3.1.15), encoded by (WP_001272796.1 or WK3_RS02485) or (WK3_RS16805 and WK3_RS07510).
- 1-octadecanoyl-sn-glycerol 3-phosphate + Stearoyl-CoA (n-C18:0CoA) => Coenzyme A + 1,2-dioctadecanoyl-sn-glycerol 3-phosphate in the cytosol. stearoyl-1-acylglycerol-3-phosphate O-acyltransferase (EC 2.3.1.51), encoded by WP_000965712.1 or WK3_RS07750.
- CTP + proton + 1,2-dioctadecanoyl-sn-glycerol 3-phosphate => CDP-1,2-dioctadecanoylglycerol + Diphosphate in the cytosol. CDP-diacylglycerol synthetase (n-C18:0) (EC 2.7.7.41), encoded by WK3_RS21245 or WP_000922441.1.
- CDP-1,2-dioctadecanoylglycerol + Water => CMP + 2 proton + 1,2-dioctadecanoyl-sn-glycerol 3-phosphate in the cytosol. CDP-Diacylglycerol pyrophostatase (n-C18:0) (EC 3.6.1.26), encoded by WP_001296622.1 or WK3_RS03120.
- CDP-1,2-dioctadecanoylglycerol + Glycerol 3-phosphate => CMP + proton + Phosphatidylglycerophosphate (dioctadecanoyl, n-C18:0) in the cytosol. Phosphatidylglycerol synthase (n-C18:0) (EC 2.7.8.5), encoded by WP_001160187.1 or WK3_RS13170.
- Water + Phosphatidylglycerophosphate (dioctadecanoyl, n-C18:0) => Phosphatidylglycerol (dioctadecanoyl, n-C18:0) + hydrogenphosphate in the cytosol. phosphatidylglycerol phosphate phosphatase (n-C18:0) (EC 3.1.3.27), encoded by (WK3_RS20185 or WP_000154050.1) or (WK3_RS15800 or WP_001256526.1).
- CDP-1,2-dioctadecanoylglycerol + L-serine => CMP + proton + phosphatidylserine (dioctadecanoyl, n-C18:0) in the cytosol. Phosphatidylserine syntase (n-C18:0) (EC 2.7.8.8), encoded by WK3_RS09870.
- proton + phosphatidylserine (dioctadecanoyl, n-C18:0) => Carbon dioxide + phosphatidylethanolamine (dioctadecanoyl, n-C18:0) in the cytosol. Phosphatidylserine decarboxylase (n-C18:0) (EC 4.1.1.65), encoded by WK3_RS01740.
- 1-octadecanoyl-sn-glycerol 3-phosphate + Octadecanoyl-ACP (n-C18:0ACP) => acyl carrier protein + 1,2-dioctadecanoyl-sn-glycerol 3-phosphate in the cytosol. 1-octadecanoyl-sn-glycerol 3-phosphate O-acyltransferase (n-C18:0) (EC 2.3.1.51), encoded by WP_000965712.1 or WK3_RS07750.
- 1-octadecanoyl-sn-glycerol 3-phosphate + Water => Glycerol 3-phosphate + proton + octadecanoate (n-C18:0) in the cytosol. Lysophospholipase L1 (2-acylglycerophosphotidate, n-C18:0) (EC 3.1.1.5), encoded by WP_000487669.1 or WK3_RS03675.
- Glycerol 3-phosphate + cis-octadec-11-enoyl-[acyl-carrier protein] (n-C18:1) => 1-octadec-11-enoyl-sn-glycerol 3-phosphate + acyl carrier protein in the cytosol. glycerol-3-phosphate acyltransferase (C18:1) (EC 2.3.1.15), encoded by (WP_001272796.1 or WK3_RS02485) or (WK3_RS16805 and WK3_RS07510).
- 1-octadec-11-enoyl-sn-glycerol 3-phosphate + cis-octadec-11-enoyl-[acyl-carrier protein] (n-C18:1) => acyl carrier protein + 1,2-dioctadec-11-enoyl-sn-glycerol 3-phosphate in the cytosol. 1-octadec-7-enoyl-sn-glycerol 3-phosphate O-acyltransferase (n-C18:1) (EC 2.3.1.51), encoded by WP_000965712.1 or WK3_RS07750.
- CTP + proton + 1,2-dioctadec-11-enoyl-sn-glycerol 3-phosphate => CDP-1,2-dioctadec-11-enoylglycerol + Diphosphate in the cytosol. CDP-diacylglycerol synthetase (n-C18:1) (EC 2.7.7.41), encoded by WK3_RS21245 or WP_000922441.1.
- CDP-1,2-dioctadec-11-enoylglycerol + Water => CMP + 2 proton + 1,2-dioctadec-11-enoyl-sn-glycerol 3-phosphate in the cytosol. CDP-Diacylglycerol pyrophostatase (n-C18:1) (EC 3.6.1.26), encoded by WK3_RS03120 or WP_001296622.1.
- CDP-1,2-dioctadec-11-enoylglycerol + Glycerol 3-phosphate => CMP + proton + Phosphatidylglycerophosphate (dioctadec-11-enoyl, n-C18:1) in the cytosol. Phosphatidylglycerol synthase (n-C18:1) (EC 2.7.8.5), encoded by WP_001160187.1 or WK3_RS13170.
- Water + Phosphatidylglycerophosphate (dioctadec-11-enoyl, n-C18:1) => Phosphatidylglycerol (dioctadec-11-enoyl, n-C18:1) + hydrogenphosphate in the cytosol. phosphatidylglycerol phosphate phosphatase (n-C18:1) (EC 3.1.3.27), encoded by (WK3_RS20185 or WP_000154050.1) or (WP_001256526.1 or WK3_RS15800).
- CDP-1,2-dioctadec-11-enoylglycerol + L-serine => CMP + proton + phosphatidylserine (dioctadec-11-enoyl, n-C18:1) in the cytosol. Phosphatidylserine syntase (n-C18:1) (EC 2.7.8.8), encoded by WK3_RS09870.
- proton + phosphatidylserine (dioctadec-11-enoyl, n-C18:1) => Carbon dioxide + phosphatidylethanolamine (dioctadec-11-enoyl, n-C18:1) in the cytosol. Phosphatidylserine decarboxylase (n-C18:1) (EC 4.1.1.65), encoded by WK3_RS01740.
- 1-octadec-11-enoyl-sn-glycerol 3-phosphate + Water => Glycerol 3-phosphate + proton + octadecenoate (n-C18:1) in the cytosol. Lysophospholipase L1 (2-acylglycerophosphotidate, n-C18:1) (EC 3.1.1.5), encoded by WK3_RS03675 or WP_000487669.1.
- fa4coa,Anteiso-C15:0 CoA Anteisopentadecanoyl-CoA + Glycerol 3-phosphate + proton => 1-anteisopentadecanoyl-sn-glycerol 3-phosphate (12-methyl-tetradecanoyl, anteiso-C15) + Coenzyme A in the cytosol. anteisopentadecanoyl-glycerol-3-phosphate O-acyltransferase (EC 2.3.1.15), encoded by (WK3_RS02485 or WP_001272796.1) or (WK3_RS16805 and WK3_RS07510).
- 1-anteisopentadecanoyl-sn-glycerol 3-phosphate (12-methyl-tetradecanoyl, anteiso-C15) + fa4coa,Anteiso-C15:0 CoA Anteisopentadecanoyl-CoA => Coenzyme A + proton + 1,2-dianteisopentadecanoyl-sn-glycerol 3-phosphate (12-methyl-tetradecanoyl, anteiso-C15) in the cytosol. anteisopentadecanoyl-1-acylglycerol-3-phosphate O-acyltransferase (EC 2.3.1.51), encoded by WK3_RS07750 or WP_000965712.1.
- CTP + proton + 1,2-dianteisopentadecanoyl-sn-glycerol 3-phosphate (12-methyl-tetradecanoyl, anteiso-C15) => CDP-1,2-dianteisopentadecanoylglycerol (12-methyl-tetradecanoyl, anteiso-C15) + Diphosphate in the cytosol. anteisopentadecanoyl-phosphatidate cytidylyltransferase (EC 2.7.7.41), encoded by WP_000922441.1 or WK3_RS21245.
- CDP-1,2-dianteisopentadecanoylglycerol (12-methyl-tetradecanoyl, anteiso-C15) + Glycerol 3-phosphate => CMP + proton + Phosphatidylglycerophosphate (12-methyl-tetradecanoyl, anteiso-C15) in the cytosol. anteisopentadecanoyl-CDPdiacylglycerolsn-glycerol-3-phosphate 3-phosphatidyltransferase (EC 2.7.8.5), encoded by WP_001160187.1 or WK3_RS13170.
- Water + Phosphatidylglycerophosphate (12-methyl-tetradecanoyl, anteiso-C15) => Phosphatidylglycerol (12-methyl-tetradecanoyl, anteiso-C15) + hydrogenphosphate in the cytosol. anteisopentadecanoyl-Phosphatidylglycerophosphate phosphohydrolase (EC 3.1.3.27), encoded by (WK3_RS20185 or WP_000154050.1) or (WP_001256526.1 or WK3_RS15800).
- CDP-1,2-dianteisopentadecanoylglycerol (12-methyl-tetradecanoyl, anteiso-C15) + L-serine => CMP + proton + Phosphatidylserine (12-methyl-tetradecanoyl, anteiso-C15) in the cytosol. anteisopentadecanoyl-CDPdiacylglycerol-serine O-phosphatidyltransferase (EC 2.7.8.8), encoded by WK3_RS09870.
- proton + Phosphatidylserine (12-methyl-tetradecanoyl, anteiso-C15) => Carbon dioxide + Phosphatidylethanolamine (12-methyl-tetradecanoyl, anteiso-C15) in the cytosol. anteisopentadecanoyl-phosphatidylserine decarboxylase (EC 4.1.1.65), encoded by WK3_RS01740.
- fa12coa,Anteiso-C17:0 CoA Anteisoheptadecanoyl-CoA + Glycerol 3-phosphate => 1-anteisoheptadecanoyl-sn-glycerol 3-phosphate (14-methyl-hexadecanoyl, anteiso-C17) + Coenzyme A in the cytosol. anteisoheptadecanoyl-glycerol-3-phosphate O-acyltransferase (EC 2.3.1.15), encoded by (WK3_RS02485 or WP_001272796.1) or (WK3_RS16805 and WK3_RS07510).
- 1-anteisoheptadecanoyl-sn-glycerol 3-phosphate (14-methyl-hexadecanoyl, anteiso-C17) + fa12coa,Anteiso-C17:0 CoA Anteisoheptadecanoyl-CoA => Coenzyme A + 1,2-dianteisoheptadecanoyl-sn-glycerol 3-phosphate (14-methyl-hexadecanoyl, anteiso-C17) in the cytosol. anteisoheptadecanoyl-1-acylglycerol-3-phosphate O-acyltransferase (EC 2.3.1.51), encoded by WK3_RS07750 or WP_000965712.1.
- CTP + proton + 1,2-dianteisoheptadecanoyl-sn-glycerol 3-phosphate (14-methyl-hexadecanoyl, anteiso-C17) => CDP-1,2-dianteisoheptadecanoylglycerol (14-methyl-hexadecanoyl, anteiso-C17) + Diphosphate in the cytosol. anteisoheptadecanoyl-phosphatidate cytidylyltransferase (EC 2.7.7.41), encoded by WK3_RS21245 or WP_000922441.1.
- CDP-1,2-dianteisoheptadecanoylglycerol (14-methyl-hexadecanoyl, anteiso-C17) + Glycerol 3-phosphate => CMP + proton + Phosphatidylglycerophosphate (14-methyl-hexadecanoyl, anteiso-C17) in the cytosol. anteisoheptadecanoyl-CDPdiacylglycerolsn-glycerol-3-phosphate 3-phosphatidyltransferase (EC 2.7.8.5), encoded by WP_001160187.1 or WK3_RS13170.
- Water + Phosphatidylglycerophosphate (14-methyl-hexadecanoyl, anteiso-C17) => Phosphatidylglycerol (14-methyl-hexadecanoyl, anteiso-C17) + hydrogenphosphate in the cytosol. anteisoheptadecanoyl-Phosphatidylglycerophosphate phosphohydrolase (EC 3.1.3.27), encoded by (WP_000154050.1 or WK3_RS20185) or (WK3_RS15800 or WP_001256526.1).
- CDP-1,2-dianteisoheptadecanoylglycerol (14-methyl-hexadecanoyl, anteiso-C17) + L-serine => CMP + proton + Phosphatidylserine (14-methyl-hexadecanoyl, anteiso-C17) in the cytosol. anteisoheptadecanoyl-CDPdiacylglycerol-serine O-phosphatidyltransferase (EC 2.7.8.8), encoded by WK3_RS09870.
- proton + Phosphatidylserine (14-methyl-hexadecanoyl, anteiso-C17) => Carbon dioxide + Phosphatidylethanolamine (14-methyl-hexadecanoyl, anteiso-C17) in the cytosol. anteisoheptadecanoyl-phosphatidylserine decarboxylase (EC 4.1.1.65), encoded by WK3_RS01740.